Cardiolipin Biosynthesis CL(10:0/17:0/i-17:0/18:0) (SMP0178516)

Organism: Homo sapiens
Category: Metabolic

Description:
Cardiolipin (CL) is an important component of the inner mitochondrial membrane where it constitutes about 20% of the total lipid composition. It is essential for the optimal function of numerous enzymes that are involved in mitochondrial energy metabolism (Wikipedia). Cardiolipin biosynthesis occurs mainly in the mitochondria, but there also exists an alternative synthesis route for CDP-diacylglycerol that takes place in the endoplasmic reticulum. This second route may supplement this pathway. All membrane-localized enzymes are coloured dark green in the image. First, dihydroxyacetone phosphate (or glycerone phosphate) from glycolysis is used by the cytosolic enzyme glycerol-3-phosphate dehydrogenase [NAD(+)] to synthesize sn-glycerol 3-phosphate. Second, the mitochondrial outer membrane enzyme glycerol-3-phosphate acyltransferase esterifies an acyl-group to the sn-1 position of sn-glycerol 3-phosphate to form 1-acyl-sn-glycerol 3-phosphate (lysophosphatidic acid or LPA). Third, the enzyme 1-acyl-sn-glycerol-3-phosphate acyltransferase converts LPA into phosphatidic acid (PA or 1,2-diacyl-sn-glycerol 3-phosphate) by esterifying an acyl-group to the sn-2 position of the glycerol backbone. PA is then transferred to the inner mitochondrial membrane to continue cardiolipin synthesis. Fourth, magnesium-dependent phosphatidate cytidylyltransferase catalyzes the conversion of PA into CDP-diacylglycerol. Fifth, CDP-diacylglycerol--glycerol-3-phosphate 3-phosphatidyltransferase synthesizes phosphatidylglycerophosphate (PGP). Sixth, phosphatidylglycerophosphatase and protein-tyrosine phosphatase dephosphorylates PGP to form phosphatidylglycerol (PG). Last, cardiolipin synthase catalyzes the synthesis of cardiolipin by transferring a phosphatidyl group from a second CDP-diacylglycerol to PG. It requires a divalent metal cation cofactor.

References:
PMID 16678169, PMID 21173190, PMID 22409430, PMID 16460752, PMID 24549054, PMID 7772607, PMID 14702039, PMID 17974005